AAA028G02 (joshamilton/Hamilton_acI_2017): genome-scale metabolic model of an organism or community that the file does not name
File AAA028G02.xml in the GitHub repository joshamilton/Hamilton_acI_2017.

The model has 535 reactions, 659 metabolites and 282 genes. Metabolites by compartment: cytosol 659.
The model file names no subsystems; reactions are grouped by the subsystem or pathway that their identifiers have in BiGG, VMH, KEGG or MetaCyc, so a group may be only a fragment of its pathway.

Subsystems (reactions, genes):
- Reactions with no subsystem: 187, 67
- Purine metabolism: 34, 23
- Fatty acid biosynthesis: 25, 11
- Pyrimidine metabolism: 23, 20
- Phenylalanine, tyrosine and tryptophan biosynthesis: 16, 15
- Glycine, serine and threonine metabolism: 14, 16
- Arginine and proline metabolism: 12, 12
- Fatty acid elongation: 12, 3
- Cysteine and methionine metabolism: 11, 8
- Folate biosynthesis: 11, 7
- Histidine metabolism: 11, 13
- Citrate cycle (TCA cycle): 10, 8
- Valine, leucine and isoleucine degradation: 10, 7
- Nicotinate and nicotinamide metabolism: 10, 7
- Pantothenate and CoA biosynthesis: 10, 8
- Alanine, aspartate and glutamate metabolism: 9, 10
- Terpenoid backbone biosynthesis: 9, 5
- Glycolysis / Gluconeogenesis: 9, 11
- Riboflavin metabolism: 8, 5
- Valine, leucine and isoleucine biosynthesis: 8, 6
- Amino sugar and nucleotide sugar metabolism: 7, 8
- Ubiquinone and other terpenoid-quinone biosynthesis: 6, 6
- Pentose phosphate pathway: 6, 5
- Pyruvate metabolism: 5, 5
- Vitamin B6 metabolism: 5, 6
- Fructose and mannose metabolism: 4, 5
- Glycerophospholipid metabolism: 4, 2
- Peptidoglycan biosynthesis: 4, 4
- Porphyrin and chlorophyll metabolism: 4, 4
- Phenylalanine metabolism: 3, 3
- Lysine biosynthesis: 3, 3
- Propanoate metabolism: 3, 1
- Starch and sucrose metabolism: 3, 6
- One carbon pool by folate: 3, 2
- Tryptophan metabolism: 3, 3
- Lysine degradation: 2, 2
- Streptomycin biosynthesis: 2, 2
- Thiamine metabolism: 2, 2
- D-Glutamine and D-glutamate metabolism: 2, 2
- D-Alanine metabolism: 2, 2
- Synthesis and degradation of ketone bodies: 2, 2
- Glycerolipid metabolism: 2, 3
- long-chain fatty acid activation: 2, 2
- Methane metabolism: 1, 1
- superpathway of chorismate metabolism: 1, 1
- beta-Alanine metabolism: 1, 1
- Butanoate metabolism: 1, 3
- ophiobolin F biosynthesis: 1, 1
- Glutathione metabolism: 1, 3
- Tyrosine metabolism: 1, 1
- Ascorbate and aldarate metabolism: 1, 1
- Fatty Acid Degradation: 1, 2
- Carbon fixation in photosynthetic organisms: 1, 1
- superpathway of histidine, purine, and pyrimidine biosynthesis: 1, 2
- Galactose metabolism: 1, 3
- aerobic respiration I (cytochrome c): 1, 2
- enterobacterial common antigen biosynthesis: 1, 1
- Carbon fixation pathways in prokaryotes: 1, 2
- acetoin degradation: 1, 1
- Glyoxylate and dicarboxylate metabolism: 1, 1